Acetyl-CoA fermentation to Butyrate in Pseudomonas fluorescens
Subsystem of Pseudomonas fluorescens PfO-1 SEED model (ModelSEED/ProjectNotebooks), a genome-scale metabolic model of Pseudomonas fluorescens. It holds 3 reactions and 6 genes.

- NAD + (S)-3-Hydroxybutyryl-CoA <-> NADH + H+ + Acetoacetyl-CoA in the cytosol. (S)-3-Hydroxybutanoyl-CoA:NAD+ oxidoreductase (EC 1.1.1.35), encoded by peg.4642.
- (S)-3-Hydroxybutyryl-CoA <-> (R)-3-Hydroxybutanoyl-CoA in the cytosol. (S)-3-Hydroxybutanoyl-CoA 3-epimerase (EC 5.1.2.3), encoded by peg.1841 or peg.3685 or peg.3705 or peg.470.
- (R)-3-Hydroxybutanoyl-CoA <-> H2O + Crotonyl-CoA in the cytosol. (3R)-3-Hydroxybutanoyl-CoA hydro-lyase (EC 4.2.1.55), encoded by peg.4643.